One subsystem of glycolateaerobicNH4 (SBRG/MetPath), a genome-scale metabolic model of Escherichia coli str. K-12 substr. MG1655: 38 reactions and 29 genes.

1. D-alanine-D-alanine dipeptidase, EC 3.4.13.22
   D-Alanyl-D-alanine + H2O => 2 D-Alanine  (cytosol)
   Genes: ddpX

2. Murein D,D-endopeptidase (murein3px4p) (periplasm)
   H2O + Two disacharide linked murein units, tripeptide crosslinked tetrapeptide (A2pm->D-ala) (middle of chain) => Two linked disacharide tetrapeptide and tripeptide murein units (uncrosslinked, middle of chain)  (periplasm)
   Genes: dacB or mepA or pbpG

3. Murein lytic transglycosylase (murein4p3p) (periplasm)
   Two linked disacharide tetrapeptide and tripeptide murein units (uncrosslinked, middle of chain) => N-Acetyl-D-glucosamine(anhydrous)N-Acetylmuramyl-tripeptide + N-Acetyl-D-glucosamine(anhydrous)N-Acetylmuramyl-tetrapeptide  (periplasm)
   Genes: emtA or mltF or mltC or slt or mltA or mltB

4. N-Acetyl-D-glucosamine(anhydrous)N-Acetylmuramyl-tripeptide amidase (periplasm)
   N-Acetyl-D-glucosamine(anhydrous)N-Acetylmuramyl-tripeptide + H2O => L-alanine-D-glutamate-meso-2,6-diaminoheptanedioate + N-Acetyl-D-glucosamine(anhydrous)N-Acetylmuramic acid  (periplasm)
   Genes: amiA or amiC or amiB

5. Tripeptide (LalaDgluMdap) transport via ABC system (periplasm)
   ATP [cytosol] + H2O [cytosol] + L-alanine-D-glutamate-meso-2,6-diaminoheptanedioate [periplasm] => L-alanine-D-glutamate-meso-2,6-diaminoheptanedioate [cytosol] + ADP [cytosol] + H+ [cytosol] + Phosphate [cytosol]
   Genes: mppA and oppB and oppC and oppD and oppF

6. L-alanyl-gamma-D-glutamyl-meso-diaminopimelate hydrolase
   L-alanine-D-glutamate-meso-2,6-diaminoheptanedioate + H2O => Meso-2,6-Diaminoheptanedioate + L-alanine-D-glutamate  (cytosol)
   Genes: mpaA

7. L-alanyl-gamma-glutamate epimerase, EC 5.1.1.20
   L-alanine-D-glutamate <=> L-alanine-L-glutamate  (cytosol)
   Genes: ycjG

8. L-alanyl-gamma-L-glutamate peptidase, EC 3.4.13.18
   L-alanine-L-glutamate + H2O => L-Alanine + L-Glutamate  (cytosol)
   Genes: pepD

9. UDP-N-acetylmuramate:L-alanyl-gamma-D-glutamyl-meso-diaminopimelate ligase
   L-alanine-D-glutamate-meso-2,6-diaminoheptanedioate + ATP + UDP-N-acetylmuramate => ADP + H+ + Phosphate + UDP-N-acetylmuramoyl-L-alanyl-D-gamma-glutamyl-meso-2,6-diaminopimelate  (cytosol)
   Genes: mpl

10. GlcNAc-anhMurNAc transport in via proton symport (periplasm)
   N-Acetyl-D-glucosamine(anhydrous)N-Acetylmuramic acid [periplasm] + H+ [periplasm] => N-Acetyl-D-glucosamine(anhydrous)N-Acetylmuramic acid [cytosol] + H+ [cytosol]
   Genes: ampG

11. N-Acetyl-D-glucosamine(anhydrous)N-Acetylmuramyl beta -1,4-N-acetylglucosaminidase
   N-Acetyl-D-glucosamine(anhydrous)N-Acetylmuramic acid + H2O => N-Acetyl-D-glucosamine + 1,6-anhydrous-N-Acetylmuramate  (cytosol)
   Genes: nagZ

12. N-acetylglucosamine kinase, EC 2.7.1.59
   N-Acetyl-D-glucosamine + ATP => N-Acetyl-D-glucosamine 6-phosphate + ADP + H+  (cytosol)
   Genes: nagK

13. 1,6-anhydrous-N-Acetylmuramate kinase
   1,6-anhydrous-N-Acetylmuramate + ATP + H2O => N-acetylmuramate 6-phosphate + ADP + H+  (cytosol)
   Genes: anmK

14. GlcNAc-anhMurNAc tripeptide transport in via proton symport (periplasm)
   N-Acetyl-D-glucosamine(anhydrous)N-Acetylmuramyl-tripeptide [periplasm] + H+ [periplasm] => N-Acetyl-D-glucosamine(anhydrous)N-Acetylmuramyl-tripeptide [cytosol] + H+ [cytosol]
   Genes: ampG

15. N-Acetyl-D-glucosamine(anhydrous)N-Acetylmuramyl-tripeptide amidase
   N-Acetyl-D-glucosamine(anhydrous)N-Acetylmuramyl-tripeptide + H2O => L-alanine-D-glutamate-meso-2,6-diaminoheptanedioate + N-Acetyl-D-glucosamine(anhydrous)N-Acetylmuramic acid  (cytosol)
   Genes: ampD

16. N-Acetyl-D-glucosamine(anhydrous)N-Acetylmuramyl-tripeptide beta -1,4-N-acetylglucosaminidase
   N-Acetyl-D-glucosamine(anhydrous)N-Acetylmuramyl-tripeptide + H2O => N-Acetyl-D-glucosamine + 1,6-anhydrous-N-Acetylmuramyl-tripeptide  (cytosol)
   Genes: nagZ

17. Anhydrous-N-Acetylmuramyl-tripeptide amidase
   1,6-anhydrous-N-Acetylmuramyl-tripeptide + H2O => L-alanine-D-glutamate-meso-2,6-diaminoheptanedioate + 1,6-anhydrous-N-Acetylmuramate  (cytosol)
   Genes: ampD

18. N-Acetyl-D-glucosamine(anhydrous)N-Acetylmuramyl-tetrapeptide amidase (periplasm)
   N-Acetyl-D-glucosamine(anhydrous)N-Acetylmuramyl-tetrapeptide + H2O => L-alanine-D-glutamate-meso-2,6-diaminoheptanedioate-D-alanine + N-Acetyl-D-glucosamine(anhydrous)N-Acetylmuramic acid  (periplasm)
   Genes: amiA or amiC or amiB

19. Tetrapeptide L,D-carboxypeptidase (periplasm)
   L-alanine-D-glutamate-meso-2,6-diaminoheptanedioate-D-alanine + H2O => L-alanine-D-glutamate-meso-2,6-diaminoheptanedioate + D-Alanine  (periplasm)

20. Tetrapeptide (LalaDgluMdapDala) transport via ABC system (periplasm)
   ATP [cytosol] + H2O [cytosol] + L-alanine-D-glutamate-meso-2,6-diaminoheptanedioate-D-alanine [periplasm] => L-alanine-D-glutamate-meso-2,6-diaminoheptanedioate-D-alanine [cytosol] + ADP [cytosol] + H+ [cytosol] + Phosphate [cytosol]
   Genes: oppA and oppB and oppC and oppD and oppF

21. Tetrapeptide L,D-carboxypeptidase
   L-alanine-D-glutamate-meso-2,6-diaminoheptanedioate-D-alanine + H2O => L-alanine-D-glutamate-meso-2,6-diaminoheptanedioate + D-Alanine  (cytosol)
   Genes: ldcA

22. UDP-N-acetylmuramate:L-alanyl-gamma-D-glutamyl-meso-diaminopimelate-D-alanine ligase
   L-alanine-D-glutamate-meso-2,6-diaminoheptanedioate-D-alanine + ATP + UDP-N-acetylmuramate => ADP + H+ + Phosphate + UDP-N-acetylmuramoyl-L-alanyl-D-gamma-glutamyl-meso-2,6-diaminopimelate-D-alanine  (cytosol)
   Genes: mpl

23. UDP-N-acetylmuramoyl-L-alanyl-D-gamma-glutamyl-meso-2,6-diaminopimelate-D-alanine L,D-carboxypeptidase
   H2O + UDP-N-acetylmuramoyl-L-alanyl-D-gamma-glutamyl-meso-2,6-diaminopimelate-D-alanine => D-Alanine + UDP-N-acetylmuramoyl-L-alanyl-D-gamma-glutamyl-meso-2,6-diaminopimelate  (cytosol)
   Genes: ldcA

24. N-Acetyl-D-glucosamine(anhydrous)N-Acetylmuramyl-tetrapeptide L,D-carboxypeptidase (periplasmic)
   N-Acetyl-D-glucosamine(anhydrous)N-Acetylmuramyl-tetrapeptide + H2O => D-Alanine + N-Acetyl-D-glucosamine(anhydrous)N-Acetylmuramyl-tripeptide  (periplasm)

25. GlcNAc-anhMurNAc tetrapeptide transport in via proton symport (periplasm)
   N-Acetyl-D-glucosamine(anhydrous)N-Acetylmuramyl-tetrapeptide [periplasm] + H+ [periplasm] => N-Acetyl-D-glucosamine(anhydrous)N-Acetylmuramyl-tetrapeptide [cytosol] + H+ [cytosol]
   Genes: ampG

26. N-Acetyl-D-glucosamine(anhydrous)N-Acetylmuramyl-tetrapeptide amidase
   N-Acetyl-D-glucosamine(anhydrous)N-Acetylmuramyl-tetrapeptide + H2O => L-alanine-D-glutamate-meso-2,6-diaminoheptanedioate-D-alanine + N-Acetyl-D-glucosamine(anhydrous)N-Acetylmuramic acid  (cytosol)
   Genes: ampD

27. N-Acetyl-D-glucosamine(anhydrous)N-Acetylmuramyl-tetrapeptide L,D-carboxypeptidase
   N-Acetyl-D-glucosamine(anhydrous)N-Acetylmuramyl-tetrapeptide + H2O => D-Alanine + N-Acetyl-D-glucosamine(anhydrous)N-Acetylmuramyl-tripeptide  (cytosol)
   Genes: ldcA

28. N-Acetyl-D-glucosamine(anhydrous)N-Acetylmuramyl-tetrapeptide beta -1,4-N-acetylglucosaminidase
   N-Acetyl-D-glucosamine(anhydrous)N-Acetylmuramyl-tetrapeptide + H2O => N-Acetyl-D-glucosamine + 1,6-anhydrous-N-Acetylmuramyl-tetrapeptide  (cytosol)
   Genes: nagZ

29. Anhydrous-N-Acetylmuramyl-tetrapeptide amidase
   1,6-anhydrous-N-Acetylmuramyl-tetrapeptide + H2O => L-alanine-D-glutamate-meso-2,6-diaminoheptanedioate-D-alanine + 1,6-anhydrous-N-Acetylmuramate  (cytosol)
   Genes: ampD

30. Anhydrous-N-Acetylmuramyl-tetrapeptide L,D-carboxypeptidase
   1,6-anhydrous-N-Acetylmuramyl-tetrapeptide + H2O => D-Alanine + 1,6-anhydrous-N-Acetylmuramyl-tripeptide  (cytosol)
   Genes: ldcA

31. Murein D,D-endopeptidase (murein5px4p) (periplasm)
   H2O + Two disacharide linked murein units, pentapeptide crosslinked tetrapeptide (A2pm->D-ala) (middle of chain) => Two linked disacharide pentapeptide and tetrapeptide murein units (uncrosslinked, middle of chain)  (periplasm)
   Genes: dacB or mepA or pbpG

32. Murein D,D-endopeptidase (murein4px4px4p) (periplasm)
   H2O + Three disacharide linked murein units (tetrapeptide crosslinked tetrapeptide (A2pm->D-ala) & tetrapeptide corsslinked tetrapeptide (A2pm->D-ala)) (middle of chain) => Three disacharide linked murein units (tetrapeptide crosslinked tetrapeptide (A2pm->D-ala), one uncrosslinked tetrapaptide) (middle of chain)  (periplasm)
   Genes: dacB or mepA or pbpG

33. Murein lytic transglycosylase (murein4px4p4p) (periplasm)
   Three disacharide linked murein units (tetrapeptide crosslinked tetrapeptide (A2pm->D-ala), one uncrosslinked tetrapaptide) (middle of chain) => N-Acetyl-D-glucosamine(anhydrous)N-Acetylmuramyl-tetrapeptide + Two disacharide linked murein units, tetrapeptide corsslinked tetrapeptide (A2pm->D-ala) (middle of chain)  (periplasm)
   Genes: mltB or emtA or mltC or mltF or slt or mltA

34. Murein D,D-endopeptidase (murein4px4p) (periplasm)
   H2O + Two disacharide linked murein units, tetrapeptide corsslinked tetrapeptide (A2pm->D-ala) (middle of chain) => Two linked disacharide tetrapeptide murein units (uncrosslinked, middle of chain)  (periplasm)
   Genes: dacB or mepA or pbpG

35. Murein lytic transglycosylase (murein4p4p) (periplasm)
   Two linked disacharide tetrapeptide murein units (uncrosslinked, middle of chain) => 2 N-Acetyl-D-glucosamine(anhydrous)N-Acetylmuramyl-tetrapeptide  (periplasm)
   Genes: mltF or mltC or slt or mltA or mltB or emtA

36. Murein L,D-endopeptidase (murein3px3p) (periplasm)
   H2O + Two disacharide linked murein units, tripeptide crosslinked tripeptide (A2pm->A2pm) (middle of chain) => Two linked disacharide tripeptide murein units (uncrosslinked, middle of chain)  (periplasm)

37. Murein lytic transglycosylase (murein3p3p) (periplasm)
   Two linked disacharide tripeptide murein units (uncrosslinked, middle of chain) => 2 N-Acetyl-D-glucosamine(anhydrous)N-Acetylmuramyl-tripeptide  (periplasm)
   Genes: emtA or mltC or mltF or slt or mltA or mltB

38. Murein L,D-endopeptidase (murein5px3p) (periplasm)
   H2O + Two disacharide linked murein units, pentapeptide corsslinked tripeptide (A2pm->A2pm) (middle of chain) => Two linked disacharide pentapeptide and tripeptide murein units (uncrosslinked, middle of chain)  (periplasm)

Subsystem: Murein Recycling